R_gnavus (DriesClose/Validation-PaRMMoSaHN): L-phenylalanine biosynthesis III (cytosolic, plants)
Organism: an organism or community that the file does not name
6 reactions and 3 genes.

1. L-arogenate hydro-lyase (decarboxylating; L-phenylalanine-forming), EC 4.2.1.51
   H+ + Pretyrosine -> H2O + CO2 + L-Phenylalanine  (cytosol)
   Genes: BPNJPA_08455

2. L-Phenylalanine:2-oxoglutarate aminotransferase, EC 2.6.1.1, 2.6.1.57, 2.6.1.27
   2-Oxoglutarate + L-Phenylalanine <-> L-Glutamate + Phenylpyruvate  (cytosol)
   Genes: BPNJPA_09290 or BPNJPA_14310

3. L-Tyrosine:2-oxoglutarate aminotransferase, EC 2.6.1.1
   2-Oxoglutarate + L-Tyrosine <-> L-Glutamate + p-hydroxyphenylpyruvate  (cytosol)
   Genes: BPNJPA_09290 or BPNJPA_14310

4. 2-keto-4-methylthiobutyrate transamination, EC 2.6.1.57
   L-Glutamate + 4-methylthio 2-oxobutyrate <-> 2-Oxoglutarate + L-Methionine  (cytosol)
   Genes: BPNJPA_09290 or BPNJPA_14310

5. L-arogenate:2-oxoglutarate aminotransferase, EC 2.6.1.78
   Oxaloacetate + Pretyrosine <-> L-Aspartate + Prephenate  (cytosol)
   Genes: BPNJPA_09290 or BPNJPA_14310

6. prephenate hydro-lyase (decarboxylating; phenylpyruvate-forming), EC 4.2.1.51
   H+ + Prephenate -> H2O + CO2 + Phenylpyruvate  (cytosol)
   Genes: BPNJPA_08455